# Biosynthesis of secondary metabolites - Eurytemora carolleeae (part 1 of 2)
KEGG pathway eaf01110
Organism: Eurytemora carolleeae (Eukaryotes > Animals > other Arthropods > Crustaceans)
Projected from a reference pathway through KEGG orthologs, so not all of it need apply to this organism.
Class: Pathway map

[Heme biosynthesis, animals and fungi, glycine => heme (module M00868, complete in this genome)]
Step 1: Glycine <=> 5-Aminolevulinate. Succinyl-CoA + Glycine <=> 5-Aminolevulinate + CoA + CO2 (R00830, EC 2.3.1.37). Catalysed by 5-aminolevulinate synthase: Alas (111707833).
Step 2: 5-Aminolevulinate <=> Porphobilinogen. 2 5-Aminolevulinate <=> Porphobilinogen + 2 H2O (R00036, EC 4.2.1.24). Catalysed by porphobilinogen synthase: 111695381.
Step 3: Porphobilinogen <=> Hydroxymethylbilane. 4 Porphobilinogen + H2O <=> Hydroxymethylbilane + 4 Ammonia (R00084, EC 2.5.1.61). Catalysed by hydroxymethylbilane synthase: l(3)02640 (111696479).
Step 4: Hydroxymethylbilane <=> Uroporphyrinogen III. Hydroxymethylbilane <=> Uroporphyrinogen III + H2O (R03165, EC 4.2.1.75). Catalysed by uroporphyrinogen-III synthase: 111713336.
Step 5: Uroporphyrinogen III <=> Coproporphyrinogen III. Uroporphyrinogen III <=> Coproporphyrinogen III + 4 CO2 (R03197, EC 4.1.1.37). Catalysed by uroporphyrinogen decarboxylase: Urod (111705094).
Step 6: Coproporphyrinogen III <=> Protoporphyrinogen IX. Coproporphyrinogen III + Oxygen <=> Protoporphyrinogen IX + 2 CO2 + 2 H2O (R03220, EC 1.3.3.3). Catalysed by coproporphyrinogen III oxidase: Coprox (111708756).
Step 7: Protoporphyrinogen IX <=> Protoporphyrin. Protoporphyrinogen IX + 3 Oxygen <=> Protoporphyrin + 3 Hydrogen peroxide (R03222, EC 1.3.3.4). Catalysed by protoporphyrinogen/coproporphyrinogen III oxidase: Ppox (111706004).
Step 8: Protoporphyrin <=> Heme. Protoporphyrin + Fe2+ <=> Heme + 2 H+ (R00310, EC 4.98.1.1). Catalysed by protoporphyrin/coproporphyrin ferrochelatase: FeCH (111698650).

[C5 isoprenoid biosynthesis, mevalonate pathway (module M00095, complete in this genome)]
Step 1: Acetyl-CoA <=> Acetoacetyl-CoA. 2 Acetyl-CoA <=> CoA + Acetoacetyl-CoA (R00238, EC 2.3.1.16, 2.3.1.9). Catalysed by acetyl-CoA C-acetyltransferase: Acat2 (111697432), 111703473, Acat1 (111713389); acetyl-CoA acyltransferase 2: yip2 (111713155); acetyl-CoA acyltransferase: Mtpbeta (111700809).
Step 2: Acetoacetyl-CoA + Acetyl-CoA <=> (S)-3-Hydroxy-3-methylglutaryl-CoA. (S)-3-Hydroxy-3-methylglutaryl-CoA + CoA <=> Acetyl-CoA + H2O + Acetoacetyl-CoA (R01978, EC 2.3.3.10). Catalysed by hydroxymethylglutaryl-CoA synthase: 111713153.
Step 3: (S)-3-Hydroxy-3-methylglutaryl-CoA <=> (R)-Mevalonate. (R)-Mevalonate + CoA + 2 NADP+ <=> (S)-3-Hydroxy-3-methylglutaryl-CoA + 2 NADPH + 2 H+ (R02082, EC 1.1.1.34). Catalysed by hydroxymethylglutaryl-CoA reductase (NADPH): Hmgcr (111711023).
Step 4: (R)-Mevalonate <=> (R)-5-Phosphomevalonate. ATP + (R)-Mevalonate <=> ADP + (R)-5-Phosphomevalonate (R02245, EC 2.7.1.36). Catalysed by mevalonate kinase: 111696771, 111700085.
Step 5: (R)-5-Phosphomevalonate <=> (R)-5-Diphosphomevalonate. ATP + (R)-5-Phosphomevalonate <=> ADP + (R)-5-Diphosphomevalonate (R03245, EC 2.7.4.2). Catalysed by phosphomevalonate kinase: 111710775.
Step 6: (R)-5-Diphosphomevalonate <=> Isopentenyl diphosphate. ATP + (R)-5-Diphosphomevalonate <=> ADP + Orthophosphate + Isopentenyl diphosphate + CO2 (R01121, EC 4.1.1.33). Catalysed by diphosphomevalonate decarboxylase: Mvd (111707142).
Step 7: Isopentenyl diphosphate <=> Dimethylallyl diphosphate (R01123, EC 5.3.3.2). Catalysed by isopentenyl-diphosphate Delta-isomerase: Idi (111695103).

[C10-C20 isoprenoid biosynthesis, non-plant eukaryotes (module M00367, complete in this genome)]
Step 1: Dimethylallyl diphosphate + Isopentenyl diphosphate <=> Geranyl diphosphate. Dimethylallyl diphosphate + Isopentenyl diphosphate <=> Diphosphate + Geranyl diphosphate (R01658, EC 2.5.1.1). Catalysed by farnesyl diphosphate synthase: 111702667, 111712735; geranylgeranyl diphosphate synthase, type III: qm (111705842).
Step 2: Geranyl diphosphate + Isopentenyl diphosphate <=> trans,trans-Farnesyl diphosphate. Geranyl diphosphate + Isopentenyl diphosphate <=> Diphosphate + trans,trans-Farnesyl diphosphate (R02003, EC 2.5.1.10). Catalysed by farnesyl diphosphate synthase: 111702667, 111712735; geranylgeranyl diphosphate synthase, type III: qm.
Step 3: trans,trans-Farnesyl diphosphate + Isopentenyl diphosphate <=> Geranylgeranyl diphosphate. trans,trans-Farnesyl diphosphate + Isopentenyl diphosphate <=> Diphosphate + Geranylgeranyl diphosphate (R02061, EC 2.5.1.29). Catalysed by geranylgeranyl diphosphate synthase, type III: qm.

[Photorespiration (module M00532, partly present)]
Step 1: D-Ribulose 1,5-bisphosphate <=> 2-Phosphoglycolate + 3-Phospho-D-glycerate. Reaction R03140. No gene is listed for this step.
Step 2: 2-Phosphoglycolate <=> Glycolate. 2-Phosphoglycolate + H2O <=> Glycolate + Orthophosphate (R01334, EC 3.1.3.18). Catalysed by phosphoglycolate phosphatase: 111702521.
Step 3: Glycolate + Oxygen <=> Glyoxylate + Hydrogen peroxide. Reaction R00475. No gene is listed for this step.
Step 4: Hydrogen peroxide <=> Oxygen. 2 Hydrogen peroxide <=> Oxygen + 2 H2O (R00009, EC 1.11.1.6). Catalysed by catalase: 111701222.
Step 5: From the product of step 3: Glyoxylate + L-Glutamate <=> 2-Oxoglutarate + Glycine. Glycine + 2-Oxoglutarate <=> Glyoxylate + L-Glutamate (R00372, EC 2.6.1.44). Catalysed by alanine-glyoxylate transaminase / (R)-3-amino-2-methylpropionate-pyruvate transaminase: 111702699; alanine-glyoxylate transaminase / serine-glyoxylate transaminase / serine-pyruvate transaminase: Agxt (111702916).
* Alternative to step 5: Glyoxylate => Glycine. L-Alanine + Glyoxylate <=> Pyruvate + Glycine (R00369, EC 2.6.1.44). Catalysed by alanine-glyoxylate transaminase / (R)-3-amino-2-methylpropionate-pyruvate transaminase: 111702699; alanine-glyoxylate transaminase / serine-glyoxylate transaminase / serine-pyruvate transaminase: Agxt.
Step 6: Glycine <=> L-Serine. 5,10-Methylenetetrahydrofolate + Glycine + H2O <=> Tetrahydrofolate + L-Serine (R00945, EC 2.1.2.1). Catalysed by glycine hydroxymethyltransferase: 111703026, Shmt (111705590).
Step 7: L-Serine + Glyoxylate <=> Hydroxypyruvate + Glycine (R00588, EC 2.6.1.45). Catalysed by alanine-glyoxylate transaminase / serine-glyoxylate transaminase / serine-pyruvate transaminase: Agxt.
Step 8: Hydroxypyruvate <=> D-Glycerate. D-Glycerate + NAD+ <=> Hydroxypyruvate + NADH + H+ (R01388, EC 1.1.1.81). Catalysed by glyoxylate/hydroxypyruvate reductase: 111707198. Alternatively: D-Glycerate + NADP+ <=> Hydroxypyruvate + NADPH + H+ (R01392, EC 1.1.1.79, 1.1.1.81). Catalysed by glyoxylate/hydroxypyruvate reductase: 111707198.
Step 9: D-Glycerate <=> 3-Phospho-D-glycerate. Reaction R01514. No gene is listed for this step.
Step 10: From the product of step 7: Glycine <=> Ammonia. Glycine + Tetrahydrofolate + NAD+ <=> 5,10-Methylenetetrahydrofolate + Ammonia + CO2 + NADH + H+ (R01221, EC 1.4.1.27). Catalysed by glycine cleavage system P protein (glycine dehydrogenase): 111718164; dihydrolipoyl dehydrogenase: 111703379; glycine cleavage system T protein (aminomethyltransferase): 111695250; glycine cleavage system H protein: 111697949, 111716819.

[Glyoxylate cycle (module M00012, partly present)]
Step 1: Acetyl-CoA + Oxaloacetate <=> Citrate. Citrate + CoA <=> Acetyl-CoA + H2O + Oxaloacetate (R00351, EC 2.3.3.1). Catalysed by citrate synthase: kdn (111702435).
Step 2: Citrate <=> cis-Aconitate. Citrate <=> cis-Aconitate + H2O (R01325, EC 4.2.1.3). Catalysed by aconitate hydratase: 111705168, 111713053.
Step 3: cis-Aconitate <=> Isocitrate. Isocitrate <=> cis-Aconitate + H2O (R01900, EC 4.2.1.3). Catalysed by aconitate hydratase: 111705168, 111713053.
Step 4: Isocitrate <=> Glyoxylate. Reaction R00479. No gene is listed for this step.
Step 5: Acetyl-CoA + Glyoxylate => (S)-Malate. Reaction R00472 or R00473 then R10612. No gene is listed for this step.
Step 6: (S)-Malate <=> Oxaloacetate. (S)-Malate + NAD+ <=> Oxaloacetate + NADH + H+ (R00342, EC 1.1.1.37). Catalysed by malate dehydrogenase: 111715965; malate dehydrogenase: Mdh2 (111696441).

[Xanthophyll cycle (module M01046, partly present)]
Step 1: Violaxanthin <=> Antheraxanthin. Violaxanthin + Ascorbate <=> Antheraxanthin + Dehydroascorbate + H2O (R07178, EC 1.23.5.1). Catalysed by violaxanthin de-epoxidase: 111708017, 111717370, 111717442.
Step 2: Antheraxanthin <=> Zeaxanthin. Antheraxanthin + Ascorbate <=> Zeaxanthin + Dehydroascorbate + H2O (R07179, EC 1.23.5.1). Catalysed by violaxanthin de-epoxidase: 111708017, 111717370, 111717442.
Step 3: Zeaxanthin <=> Antheraxanthin. Reaction R06946. No gene is listed for this step.
Step 4: Antheraxanthin <=> Violaxanthin. Reaction R06947. No gene is listed for this step.

[Further reactions]
* Delta7-Avenasterol <=> 5-Dehydroavenasterol. Delta7-Avenasterol + 2 Ferrocytochrome b5 + Oxygen + 2 H+ <=> 5-Dehydroavenasterol + 2 Ferricytochrome b5 + 2 H2O (R07486, EC 1.14.19.20). Catalysed by Delta7-sterol 5-desaturase: 111697529, 111699796, 111707825.
* 5-Dehydroavenasterol <=> Isofucosterol (R07487, EC 1.3.1.21). Catalysed by 7-dehydrocholesterol reductase: 111702637.
* Isofucosterol <=> beta-Sitosterol. Isofucosterol + NADPH + H+ <=> beta-Sitosterol + NADP+ (R07488, EC 1.3.1.-). Catalysed by Delta24-sterol reductase: 111702287, 111705837, 111717698, 111718323.
* Episterol <=> 5-Dehydroepisterol. Episterol + 2 Ferrocytochrome b5 + Oxygen + 2 H+ <=> 5-Dehydroepisterol + 2 Ferricytochrome b5 + 2 H2O (R07491, EC 1.14.19.20). Catalysed by Delta7-sterol 5-desaturase: 111697529, 111699796, 111707825.
* 5-Dehydroepisterol <=> 24-Methylenecholesterol (R07492, EC 1.3.1.21). Catalysed by 7-dehydrocholesterol reductase: 111702637.
* 24-Methylenecholesterol <=> Campesterol. 24-Methylenecholesterol + NADPH + H+ <=> Campesterol + NADP+ (R07493, EC 1.3.1.-). Catalysed by Delta24-sterol reductase: 111702287, 111705837, 111717698, 111718323.
* 4,4-Dimethyl-5alpha-cholesta-8,14,24-trien-3beta-ol <=> 14-Demethyllanosterol. 14-Demethyllanosterol + NADP+ <=> 4,4-Dimethyl-5alpha-cholesta-8,14,24-trien-3beta-ol + NADPH + H+ (R05639, EC 1.3.1.70). Catalysed by Delta14-sterol reductase (lamin-B receptor): 111710111.
* OPC8-CoA <=> trans-2-Enoyl-OPC8-CoA. OPC8-CoA + FAD <=> trans-2-Enoyl-OPC8-CoA + FADH2 (R07888, EC 1.3.3.6). Catalysed by acyl-CoA oxidase: 111698136, 111699835, 111707089, 111707190, 111715823.
* OPC6-CoA <=> trans-2-Enoyl-OPC6-CoA. OPC6-CoA + FAD <=> trans-2-Enoyl-OPC6-CoA + FADH2 (R07892, EC 1.3.3.6). Catalysed by acyl-CoA oxidase: 111698136, 111699835, 111707089, 111707190, 111715823.
* OPC4-CoA <=> trans-2-Enoyl-OPC4-CoA. OPC4-CoA + FAD <=> trans-2-Enoyl-OPC4-CoA + FADH2 (R07896, EC 1.3.3.6). Catalysed by acyl-CoA oxidase: 111698136, 111699835, 111707089, 111707190, 111715823.
* 4-Coumarate <=> p-Coumaroyl-CoA. ATP + 4-Coumarate + CoA <=> AMP + Diphosphate + p-Coumaroyl-CoA (R01616, EC 6.2.1.12). Catalysed by 4-coumarate--CoA ligase: 111695185, 111700870, 111702469, 111709767, 111711220.
* 3-Methyl-2-oxobutanoic acid <=> L-Valine. L-Valine + 2-Oxoglutarate <=> 3-Methyl-2-oxobutanoic acid + L-Glutamate (R01214, EC 2.6.1.42). Catalysed by branched-chain amino acid aminotransferase: Bcat (111707145).
* (S)-3-Methyl-2-oxopentanoic acid <=> L-Isoleucine. L-Isoleucine + 2-Oxoglutarate <=> (S)-3-Methyl-2-oxopentanoic acid + L-Glutamate (R02199, EC 2.6.1.42). Catalysed by branched-chain amino acid aminotransferase: Bcat.
* L-Glutamate <=> L-Glutamyl-tRNA(Glu). tRNA(Glu) + L-Glutamate + ATP <=> L-Glutamyl-tRNA(Glu) + Diphosphate + AMP (R05578, EC 6.1.1.17). Catalysed by glutamyl-tRNA synthetase: GluRS-m (111701926); bifunctional glutamyl/prolyl-tRNA synthetase: GluProRS (111710546).
* Riboflavin <=> FMN. ATP + Riboflavin <=> ADP + FMN (R00549, EC 2.7.1.26). Catalysed by riboflavin kinase: Rfk (111710440).
* FMN <=> FAD. ATP + FMN <=> Diphosphate + FAD (R00161, EC 2.7.7.2). Catalysed by FAD synthetase: 111705752.
* 4-Hydroxybenzoate + all-trans-Polyprenyl diphosphate <=> 4-Hydroxy-3-polyprenylbenzoate. all-trans-Polyprenyl diphosphate + 4-Hydroxybenzoate <=> 4-Hydroxy-3-polyprenylbenzoate + Diphosphate (R05000, EC 2.5.1.39). Catalysed by 4-hydroxybenzoate polyprenyltransferase: Coq2 (111701195).
* 2-Methoxy-6-all-trans-polyprenyl-1,4-benzoquinol <=> 5-Methoxy-2-methyl-3-(all-trans-polyprenyl)benzene-1,4-diol. S-Adenosyl-L-methionine + 2-Methoxy-6-all-trans-polyprenyl-1,4-benzoquinol <=> S-Adenosyl-L-homocysteine + 5-Methoxy-2-methyl-3-(all-trans-polyprenyl)benzene-1,4-diol (R09737, EC 2.1.1.201). Catalysed by 2-methoxy-6-polyprenyl-1,4-benzoquinol methylase: Coq5 (111716962).
* 5-Methoxy-2-methyl-3-(all-trans-polyprenyl)benzene-1,4-diol <=> 3-Demethylubiquinol. 5-Methoxy-2-methyl-3-(all-trans-polyprenyl)benzene-1,4-diol + Reduced acceptor + Oxygen <=> 3-Demethylubiquinol + Acceptor + H2O (R12067, EC 1.14.99.60). Catalysed by 3-demethoxyubiquinol 3-hydroxylase: Coq7 (111696115).
* D-Fructose 6-phosphate <=> D-Mannose 6-phosphate. D-Mannose 6-phosphate <=> D-Fructose 6-phosphate (R00772, EC 5.3.1.8). Catalysed by mannose-6-phosphate isomerase: Mpi (111700334).
* D-Mannose 6-phosphate <=> D-Mannose 1-phosphate (R01818, EC 5.4.2.8). Catalysed by phosphomannomutase: Pmm2 (111701198).
* D-Mannose 1-phosphate <=> GDP-mannose. GTP + D-Mannose 1-phosphate <=> Diphosphate + GDP-mannose (R00885, EC 2.7.7.13). Catalysed by mannose-1-phosphate guanylyltransferase: Gmppa (111701434), Gmppb (111711118).
* L-Methionine <=> S-Adenosyl-L-methionine. Orthophosphate + Diphosphate + S-Adenosyl-L-methionine <=> ATP + L-Methionine + H2O (R00177, EC 2.5.1.6). Catalysed by S-adenosylmethionine synthetase: Sam-S (111696857), 111698373, 111701200.
* L-Tryptophan <=> Tryptamine. L-Tryptophan <=> Tryptamine + CO2 (R00685, EC 4.1.1.105, 4.1.1.28). Catalysed by aromatic-L-amino-acid/L-tryptophan decarboxylase: 111697902.
* Amylose <=> Starch (R02110, EC 2.4.1.18). Catalysed by 1,4-alpha-glucan branching enzyme: AGBE (111697442).
* Ammonia <=> L-Glutamine. ATP + L-Glutamate + Ammonia <=> ADP + Orthophosphate + L-Glutamine (R00253, EC 6.3.1.2). Catalysed by glutamine synthetase: 111698744, 111714737.
* L-Glutamine <=> Carbamoyl phosphate. 2 ATP + L-Glutamine + HCO3- + H2O <=> 2 ADP + Orthophosphate + L-Glutamate + Carbamoyl phosphate (R00575, EC 6.3.5.5). Catalysed by carbamoyl-phosphate synthase / aspartate carbamoyltransferase / dihydroorotase: rudimentary (111703810).
* L-Aspartate <=> beta-Alanine. L-Aspartate <=> beta-Alanine + CO2 (R00489, EC 4.1.1.11, 4.1.1.15). Catalysed by glutamate decarboxylase: 111715773, Gad1 (111716136); sulfinoalanine decarboxylase / aspartate 1-decarboxylase: 111710310.
* Phenylpyruvate <=> L-Phenylalanine. L-Phenylalanine + 2-Oxoglutarate <=> Phenylpyruvate + L-Glutamate (R00694, EC 2.6.1.1, 2.6.1.5). Catalysed by tyrosine aminotransferase: 111715758; aspartate aminotransferase, cytoplasmic: 111701246; aspartate aminotransferase, mitochondrial: Got2 (111718394).
* 24-Methylenecholesterol <=> 24-epi-Campesterol. 24-Methylenecholesterol + NADPH + H+ <=> 24-epi-Campesterol + NADP+ (R11096, EC 1.3.1.-). Catalysed by Delta24-sterol reductase: 111702287, 111705837, 111717698, 111718323.
* trans,trans-Farnesyl diphosphate <=> ditrans,polycis-Polyprenyl diphosphate. trans,trans-Farnesyl diphosphate + n Isopentenyl diphosphate <=> ditrans,polycis-Polyprenyl diphosphate + n Diphosphate (R05556, EC 2.5.1.87). Catalysed by ditrans,polycis-polyprenyl diphosphate synthase: Dhdds (111717985).
* trans,trans-Farnesyl diphosphate <=> all-trans-Decaprenyl diphosphate. trans,trans-Farnesyl diphosphate + 7 Isopentenyl diphosphate <=> all-trans-Decaprenyl diphosphate + 7 Diphosphate (R09249, EC 2.5.1.91). Catalysed by decaprenyl-diphosphate synthase subunit 1: 111700086, 111704658, 111706560; decaprenyl-diphosphate synthase subunit 2: Pdss2 (111696022).
* trans,trans-Farnesyl diphosphate <=> S-Farnesyl protein. trans,trans-Farnesyl diphosphate + Protein-cysteine <=> S-Farnesyl protein + Diphosphate (R09844, EC 2.5.1.58). Catalysed by protein farnesyltransferase subunit beta: Fntb (111696450); protein farnesyltransferase/geranylgeranyltransferase type-1 subunit alpha: 111696687.
* S-Farnesyl protein <=> Protein C-terminal S-farnesyl-L-cysteine. S-Farnesyl protein + H2O <=> Protein C-terminal S-farnesyl-L-cysteine + Peptide (R09845, EC 3.4.24.84). Catalysed by STE24 endopeptidase: 111701377; intramembrane prenyl-peptidase: Sras (111696832).
* Protein C-terminal S-farnesyl-L-cysteine <=> Protein C-terminal S-farnesyl-L-cysteine methyl ester. S-Adenosyl-L-methionine + Protein C-terminal S-farnesyl-L-cysteine <=> S-Adenosyl-L-homocysteine + Protein C-terminal S-farnesyl-L-cysteine methyl ester (R04496, EC 2.1.1.100). Catalysed by protein-S-isoprenylcysteine O-methyltransferase: ste14 (111717850).
* Farnesylcysteine <=> 2-trans,6-trans-Farnesal. Farnesylcysteine + Oxygen + H2O <=> 2-trans,6-trans-Farnesal + L-Cysteine + Hydrogen peroxide (R09562, EC 1.8.3.5, 1.8.3.6). Catalysed by prenylcysteine oxidase / farnesylcysteine lyase: 111701761.
* Zymosterol <=> 5alpha-Cholest-8-en-3beta-ol. Zymosterol + NADPH + H+ <=> 5alpha-Cholest-8-en-3beta-ol + NADP+ (R07498, EC 1.3.1.72). Catalysed by Delta24-sterol reductase: 111702287, 111705837, 111717698, 111718323.
* Acyl-carrier protein + Malonyl-CoA <=> Malonyl-[acyl-carrier protein]. Malonyl-CoA + Acyl-carrier protein <=> CoA + Malonyl-[acyl-carrier protein] (R01626, EC 2.3.1.39). Catalysed by [acyl-carrier-protein] S-malonyltransferase: beg (111710539).
* Acetyl-CoA + Oxaloacetate <=> Citrate. ATP + Citrate + CoA <=> ADP + Orthophosphate + Acetyl-CoA + Oxaloacetate (R00352, EC 2.3.3.8). Catalysed by ATP citrate (pro-S)-lyase: ATPCL (111696351), 111717651.
* Acetyl-CoA <=> Malonyl-CoA. ATP + Acetyl-CoA + HCO3- <=> ADP + Orthophosphate + Malonyl-CoA (R00742, EC 6.4.1.2). Catalysed by acetyl-CoA carboxylase / biotin carboxylase 1: ACC (111698777).
* Acetaldehyde <=> Acetate. Acetaldehyde + NAD+ + H2O <=> Acetate + NADH + H+ (R00710, EC 1.2.1.3). Catalysed by aldehyde dehydrogenase (NAD+): 111695024, 111695716, 111697558, 111707955, 111712006; aldehyde dehydrogenase family 7 member A1: Aldh7A1 (111717863).
* Acetate <=> Acetyl-CoA. ATP + Acetate + CoA <=> AMP + Diphosphate + Acetyl-CoA (R00235, EC 6.2.1.1). Catalysed by acetyl-CoA synthetase: 111697046, AcCoAS (111702579).
* Propanoyl-CoA + Acetyl-CoA <=> 2-Methylacetoacetyl-CoA. Propanoyl-CoA + Acetyl-CoA <=> CoA + 2-Methylacetoacetyl-CoA (R00927, EC 2.3.1.16). Catalysed by acetyl-CoA acyltransferase 2: yip2; acetyl-CoA acyltransferase: Mtpbeta.
* trans-Cinnamate <=> Cinnamoyl-CoA. ATP + trans-Cinnamate + CoA <=> AMP + Diphosphate + Cinnamoyl-CoA (R02255, EC 6.2.1.12). Catalysed by 4-coumarate--CoA ligase: 111695185, 111700870, 111702469, 111709767, 111711220.
* Very-long-chain acyl-CoA + Malonyl-CoA <=> Very-long-chain 3-oxoacyl-CoA. Very-long-chain acyl-CoA + Malonyl-CoA <=> Very-long-chain 3-oxoacyl-CoA + CO2 + CoA (R10825, EC 2.3.1.199). Catalysed by elongation of very long chain fatty acids protein 6: Baldspot (111705678); elongation of very long chain fatty acids protein 1: 111710340; elongation of very long chain fatty acids protein 4: 111710419, 111716831; elongation of very long chain fatty acids protein 7: 111695059.
* Malonyl-CoA <=> Dodecanoyl-[acyl-carrier protein]. Malonyl-CoA + Acetyl-CoA <=> Dodecanoyl-[acyl-carrier protein] (R11671). Catalysed by [acyl-carrier-protein] S-malonyltransferase: beg.
* 4-Hydroxybenzoate + all-trans-Nonaprenyl diphosphate <=> 3-Nonaprenyl-4-hydroxybenzoate. all-trans-Nonaprenyl diphosphate + 4-Hydroxybenzoate <=> Diphosphate + 3-Nonaprenyl-4-hydroxybenzoate (R07273, EC 2.5.1.39). Catalysed by 4-hydroxybenzoate polyprenyltransferase: Coq2.
* L-Aspartate <=> Oxaloacetate. L-Aspartate + 2-Oxoglutarate <=> Oxaloacetate + L-Glutamate (R00355, EC 2.6.1.1). Catalysed by aspartate aminotransferase, cytoplasmic: 111701246; aspartate aminotransferase, mitochondrial: Got2.
* Pyruvate <=> Phosphoenolpyruvate. ATP + Pyruvate <=> ADP + Phosphoenolpyruvate (R00200, EC 2.7.1.40). Catalysed by pyruvate kinase: 111708921.
* Pyruvate <=> Acetyl-CoA. Pyruvate + CoA + NAD+ <=> Acetyl-CoA + CO2 + NADH + H+ (R00209, EC 1.2.1.104). Catalysed by pyruvate dehydrogenase E1 component subunit alpha: 111710510, 111717735; pyruvate dehydrogenase E1 component subunit beta: Pdhb (111708514); dihydrolipoyl dehydrogenase: 111703379; pyruvate dehydrogenase E2 component (dihydrolipoyllysine-residue acetyltransferase): 111698860, muc (111710963).
* Oxaloacetate <=> Phosphoenolpyruvate. GTP + Oxaloacetate <=> GDP + Phosphoenolpyruvate + CO2 (R00431, EC 4.1.1.32). Catalysed by phosphoenolpyruvate carboxykinase (GTP): 111701277.
* Oxaloacetate <=> Phosphoenolpyruvate. ITP + Oxaloacetate <=> IDP + Phosphoenolpyruvate + CO2 (R00726, EC 4.1.1.32). Catalysed by phosphoenolpyruvate carboxykinase (GTP): 111701277.
* Caffeate <=> Caffeoyl-CoA. ATP + Caffeate + CoA <=> AMP + Diphosphate + Caffeoyl-CoA (R01943, EC 6.2.1.12). Catalysed by 4-coumarate--CoA ligase: 111695185, 111700870, 111702469, 111709767, 111711220.
* Ferulate <=> Feruloyl-CoA. ATP + Ferulate + CoA <=> AMP + Diphosphate + Feruloyl-CoA (R02194, EC 6.2.1.12). Catalysed by 4-coumarate--CoA ligase: 111695185, 111700870, 111702469, 111709767, 111711220.
* Sinapyl alcohol <=> Syringyl lignin (R03919, EC 1.11.1.7). Catalysed by peroxiredoxin 6: Prx6a (111696148).
* Sinapate <=> Sinapoyl-CoA. ATP + Sinapate + CoA <=> AMP + Diphosphate + Sinapoyl-CoA (R02221, EC 6.2.1.12). Catalysed by 4-coumarate--CoA ligase: 111695185, 111700870, 111702469, 111709767, 111711220.
* 5-Hydroxyferulic acid <=> 5-Hydroxyferuloyl-CoA. 5-Hydroxyferulic acid + CoA + ATP <=> 5-Hydroxyferuloyl-CoA + AMP + Diphosphate (R06583, EC 6.2.1.12). Catalysed by 4-coumarate--CoA ligase: 111695185, 111700870, 111702469, 111709767, 111711220.
* 3,4-Dihydroxy-L-phenylalanine <=> Dopamine. 3,4-Dihydroxy-L-phenylalanine <=> Dopamine + CO2 (R02080, EC 4.1.1.28). Catalysed by aromatic-L-amino-acid/L-tryptophan decarboxylase: 111697902.
* Dopamine <=> 3,4-Dihydroxyphenylacetaldehyde. Dopamine + H2O + Oxygen <=> 3,4-Dihydroxyphenylacetaldehyde + Ammonia + Hydrogen peroxide (R04300, EC 1.4.3.4). Catalysed by monoamine oxidase: shps (111704828).
* L-Tyrosine <=> 3-(4-Hydroxyphenyl)pyruvate. L-Tyrosine + H2O + Oxygen <=> 3-(4-Hydroxyphenyl)pyruvate + Ammonia + Hydrogen peroxide (R00729, EC 1.4.3.2). Catalysed by L-amino-acid oxidase: 111712914.
* L-Tyrosine <=> 3-(4-Hydroxyphenyl)pyruvate. L-Tyrosine + 2-Oxoglutarate <=> 3-(4-Hydroxyphenyl)pyruvate + L-Glutamate (R00734, EC 2.6.1.1, 2.6.1.5). Catalysed by tyrosine aminotransferase: 111715758; aspartate aminotransferase, cytoplasmic: 111701246; aspartate aminotransferase, mitochondrial: Got2.
* L-Tyrosine <=> Tyramine. L-Tyrosine <=> Tyramine + CO2 (R00736, EC 4.1.1.28). Catalysed by aromatic-L-amino-acid/L-tryptophan decarboxylase: 111697902.
* L-Tyrosine <=> 3,4-Dihydroxy-L-phenylalanine. L-Tyrosine + Tetrahydrobiopterin + Oxygen <=> 3,4-Dihydroxy-L-phenylalanine + 4a-Hydroxytetrahydrobiopterin (R07212, EC 1.14.16.2). Catalysed by tyrosine 3-monooxygenase: 111708445.
* Coniferyl alcohol <=> Guaiacyl lignin (R02596, EC 1.11.1.7). Catalysed by peroxiredoxin 6: Prx6a.
* 4-Coumaryl alcohol <=> p-Hydroxyphenyl lignin (R04007, EC 1.11.1.7). Catalysed by peroxiredoxin 6: Prx6a.
* Dimethylallyl diphosphate <=> tRNA containing 6-isopentenyladenosine. Dimethylallyl diphosphate + tRNA adenine <=> Diphosphate + tRNA containing 6-isopentenyladenosine (R01122, EC 2.5.1.75). Catalysed by tRNA dimethylallyltransferase: 111695193, 111707128.
* Menaquinone <=> 2,3-Epoxymenaquinone. 2,3-Epoxymenaquinone + Dithiothreitol <=> Menaquinone + Oxidized dithiothreitol + H2O (R09992, EC 1.17.4.4). Catalysed by vitamin-K-epoxide reductase (warfarin-sensitive): Vkor (111699917).
* Phylloquinone <=> Vitamin K1 epoxide. Phylloquinone + Oxidized dithiothreitol + H2O <=> Vitamin K1 epoxide + Dithiothreitol (R03511, EC 1.17.4.4). Catalysed by vitamin-K-epoxide reductase (warfarin-sensitive): Vkor.
* L-Histidine <=> Histamine. L-Histidine <=> Histamine + CO2 (R01167, EC 4.1.1.22). Catalysed by histidine decarboxylase: 111705055.
* L-Glutamate <=> 2-Oxoglutarate. 2 L-Glutamate + NAD+ <=> L-Glutamine + 2-Oxoglutarate + NADH + H+ (R00093, EC 1.4.1.14). Catalysed by glutamate synthase (NADH): 111704323.
* 2-Oxoglutarate <=> Succinyl-CoA. 2-Oxoglutarate + CoA + NAD+ <=> Succinyl-CoA + CO2 + NADH + H+ (R08549, EC 1.2.1.105). Catalysed by 2-oxoglutarate dehydrogenase E1 component: Nc73EF (111699162); dihydrolipoyl dehydrogenase: 111703379; 2-oxoglutarate dehydrogenase E2 component (dihydrolipoamide succinyltransferase): 111707509.
* L-Glutamate <=> L-Glutamyl 5-phosphate. ATP + L-Glutamate <=> ADP + L-Glutamyl 5-phosphate (R00239, EC 2.7.2.11). Catalysed by delta-1-pyrroline-5-carboxylate synthetase: P5CS (111709474).
* Uroporphyrinogen I <=> Coproporphyrinogen I. Uroporphyrinogen I <=> Coproporphyrinogen I + 4 CO2 (R04972, EC 4.1.1.37). Catalysed by uroporphyrinogen decarboxylase: Urod.
* Coproporphyrinogen III <=> Coproporphyrin III. Coproporphyrinogen III + 3 Oxygen <=> Coproporphyrin III + 3 Hydrogen peroxide (R04178, EC 1.3.3.15). Catalysed by protoporphyrinogen/coproporphyrinogen III oxidase: Ppox.
* Heme <=> Biliverdin. Heme + 3 [Reduced NADPH---hemoprotein reductase] + 3 Oxygen <=> Biliverdin + CO + Fe2+ + 3 [Oxidized NADPH---hemoprotein reductase] + 3 H2O (R00311, EC 1.14.14.18). Catalysed by heme oxygenase 2: Ho (111704909).
* Heme <=> Heme O. Heme + H2O + trans,trans-Farnesyl diphosphate <=> Heme O + Diphosphate (R07411, EC 2.5.1.141). Catalysed by heme o synthase: Cox10 (111697163).
* Heme O <=> Heme A. Heme O + H2O + 2 Acceptor <=> Heme A + 2 Reduced acceptor (R07412, EC 1.17.99.9). Catalysed by heme a synthase: 111698659.
* 3-Phospho-D-glycerate <=> 3-Phospho-D-glyceroyl phosphate. ATP + 3-Phospho-D-glycerate <=> ADP + 3-Phospho-D-glyceroyl phosphate (R01512, EC 2.7.2.3). Catalysed by phosphoglycerate kinase: Pgk (111706506).
* L-Serine <=> Pyruvate. L-Serine <=> Pyruvate + Ammonia (R00220, EC 4.3.1.17, 4.3.1.19). Catalysed by threonine dehydratase: 111709202; L-serine/L-threonine ammonia-lyase: 111695987.
* L-Serine <=> L-Cysteine. L-Serine + Hydrogen sulfide <=> L-Cysteine + H2O (R00891, EC 4.2.1.22). Catalysed by cystathionine beta-synthase: 111706267.
* L-Serine <=> L-Cystathionine. L-Serine + L-Homocysteine <=> L-Cystathionine + H2O (R01290, EC 4.2.1.22). Catalysed by cystathionine beta-synthase: 111706267.
* L-Cystathionine <=> L-Cysteine. L-Cystathionine + H2O <=> L-Cysteine + Ammonia + 2-Oxobutanoate (R01001, EC 4.4.1.1). Catalysed by cystathionine gamma-lyase: Cth (111698881).
* L-Cystathionine <=> L-Homocysteine. L-Cystathionine + H2O <=> L-Homocysteine + Ammonia + Pyruvate (R01286, EC 4.4.1.13). Catalysed by kynurenine---oxoglutarate transaminase / cysteine-S-conjugate beta-lyase / glutamine---phenylpyruvate transaminase: Kyat (111702308).
* L-Homocysteine <=> L-Methionine. 5-Methyltetrahydrofolate + L-Homocysteine <=> Tetrahydrofolate + L-Methionine (R00946, EC 2.1.1.13). Catalysed by 5-methyltetrahydrofolate--homocysteine methyltransferase: 111700666.
* 2-Oxo-5-methylthiopentanoic acid <=> Homomethionine. 2-Oxo-5-methylthiopentanoic acid + L-Amino acid <=> Homomethionine + 2-Oxo acid (R08622, EC 2.6.1.-). Catalysed by branched-chain amino acid aminotransferase: Bcat.
* L-Homocysteine <=> L-Methionine. Betaine + L-Homocysteine <=> N,N-Dimethylglycine + L-Methionine (R02821, EC 2.1.1.5). Catalysed by betaine-homocysteine S-methyltransferase: 111700817, 111700974, 111708867.
* L-Homocysteine <=> L-Methionine. S-Methyl-L-methionine + L-Homocysteine <=> 2 L-Methionine (R11063, EC 2.1.1.10). Catalysed by homocysteine S-methyltransferase: 111706239.
* D-Glycerate <=> 2-Phospho-D-glycerate. D-Glycerate + ATP <=> 2-Phospho-D-glycerate + ADP (R08572, EC 2.7.1.165). Catalysed by glycerate 2-kinase: 111710614.
* 2-Phospho-D-glycerate <=> Phosphoenolpyruvate. 2-Phospho-D-glycerate <=> Phosphoenolpyruvate + H2O (R00658, EC 4.2.1.11). Catalysed by enolase 1/2/3: Eno (111703831).
* 2-Phospho-D-glycerate <=> 3-Phospho-D-glycerate (R01518, EC 5.4.2.11). Catalysed by 2,3-bisphosphoglycerate-dependent phosphoglycerate mutase: 111707019, 111714143.
* Ammonia <=> L-Glutamine. L-Glutamine + H2O <=> L-Glutamate + Ammonia (R00256, EC 3.5.1.2, 6.3.5.5). Catalysed by glutaminase: 111697150, 111711613, 111711614, 111711615; carbamoyl-phosphate synthase / aspartate carbamoyltransferase / dihydroorotase: rudimentary.
* L-Proline <=> (S)-1-Pyrroline-5-carboxylate. L-Proline + NAD+ <=> (S)-1-Pyrroline-5-carboxylate + NADH + H+ (R01248, EC 1.5.1.2). Catalysed by pyrroline-5-carboxylate reductase: 111706527, 111711986.
* L-Proline <=> (S)-1-Pyrroline-5-carboxylate. L-Proline + NADP+ <=> (S)-1-Pyrroline-5-carboxylate + NADPH + H+ (R01251, EC 1.5.1.2). Catalysed by pyrroline-5-carboxylate reductase: 111706527, 111711986.
* L-Proline <=> (S)-1-Pyrroline-5-carboxylate. L-Proline + Quinone <=> (S)-1-Pyrroline-5-carboxylate + Hydroquinone (R01253, EC 1.5.5.2). Catalysed by proline dehydrogenase: 111698110, slgA (111706025).
* ATP + Glycerol <=> ADP + sn-Glycerol 3-phosphate (R00847, EC 2.7.1.30). Catalysed by glycerol kinase: 111713533.
* ATP + Glycerone <=> ADP + Glycerone phosphate (R01011, EC 2.7.1.29). Catalysed by triose/dihydroxyacetone kinase / FAD-AMP lyase (cyclizing): 111713808.
* ADP <=> ATP. ATP + H2O <=> ADP + Orthophosphate (R00086, EC 3.6.1.15, 3.6.1.5). Catalysed by apyrase: 111706209; nucleoside-triphosphatase: 111698405.
* ATP + 1-Acylglycerol <=> ADP + 1-Acyl-sn-glycerol 3-phosphate (R02757, EC 2.7.1.94). Catalysed by acylglycerol kinase: 111705188.
